Cardiolipin Biosynthesis CL(a-13:0/i-24:0/18:2(9Z,11Z)/i-12:0) (SMP0048806, PW049714)

Organism: Homo sapiens
Category: Disease

Reactions:
1. NADH + Dihydroxyacetone phosphate + Hydrogen Ion => NAD + Glycerol 3-phosphate; catalyst: Glycerol-3-phosphate dehydrogenase [NAD(+)], cytoplasmic (GPD1)
2. Anteisotridecanoyl-CoA + Glycerol 3-phosphate => Coenzyme A + LPA(a-13:0/0:0); catalyst: Glycerol-3-phosphate acyltransferase 1, mitochondrial (GPAM)
3. Isotetracosanoyl-CoA + LPA(a-13:0/0:0) => Coenzyme A + PA(a-13:0/i-24:0); catalyst: 1-acyl-sn-glycerol-3-phosphate acyltransferase epsilon (AGPAT5)
4. PA(a-13:0/i-24:0) + Cytidine triphosphate => CDP-DG(a-13:0/i-24:0) + Pyrophosphate; catalyst: Phosphatidate cytidylyltransferase 2 (CDS2); EC 2.7.7.41
5. CDP-DG(a-13:0/i-24:0) + Glycerol 3-phosphate => Cytidine monophosphate + PGP(a-13:0/i-24:0); catalyst: CDP-diacylglycerol--glycerol-3-phosphate 3-phosphatidyltransferase, mitochondrial (PGS1); EC 2.7.8.5
6. Water + PGP(a-13:0/i-24:0) => PG(a-13:0/i-24:0) + Phosphate; catalyst: Phosphatidylglycerophosphatase and protein-tyrosine phosphatase 1 (PTPMT1)
7. CDP-DG(18:2(9Z,11Z)/i-12:0) + PG(a-13:0/i-24:0) => Cytidine monophosphate + CL(a-13:0/i-24:0/18:2(9Z,11Z)/i-12:0); catalyst: Cardiolipin synthase (CRLS1)

Linked pathways:
Glycolysis via Dihydroxyacetone phosphate

Proteins:
Phosphatidate cytidylyltransferase 2 (CDS2, O95674); Cardiolipin synthase (CRLS1, Q9UJA2); CDP-diacylglycerol--glycerol-3-phosphate 3-phosphatidyltransferase, mitochondrial (PGS1, Q32NB8); Glycerol-3-phosphate acyltransferase 1, mitochondrial (GPAM, Q9HCL2); Glycerol-3-phosphate dehydrogenase [NAD(+)], cytoplasmic (GPD1, P21695); Phosphatidylglycerophosphatase and protein-tyrosine phosphatase 1 (PTPMT1, Q8WUK0); 1-acyl-sn-glycerol-3-phosphate acyltransferase epsilon (AGPAT5, Q9NUQ2)

Metabolites:
Anteisotridecanoyl-CoA; CDP-DG(18:2(9Z,11Z)/i-12:0); CDP-DG(a-13:0/i-24:0); CL(a-13:0/i-24:0/18:2(9Z,11Z)/i-12:0); Coenzyme A; Cytidine monophosphate; Cytidine triphosphate; Dihydroxyacetone phosphate; Glycerol 3-phosphate; Hydrogen Ion; Isotetracosanoyl-CoA; LPA(a-13:0/0:0); NAD; NADH; PA(a-13:0/i-24:0); PG(a-13:0/i-24:0); PGP(a-13:0/i-24:0); Phosphate; Pyrophosphate; Water

Summary:
Cardiolipin (CL) is an important component of the inner mitochondrial membrane where it constitutes about 20% of the total lipid composition. It is essential for the optimal function of numerous enzymes that are involved in mitochondrial energy metabolism. (Wikipedia) Cardiolipin biosynthesis occurs mainly in the mitochondria, but there also exists an alternative synthesis route for CDP-diacylglycerol that takes place in the endoplasmic reticulum. This second route may supplement this pathway. All membrane-localized enzymes are coloured dark green in the image. First, dihydroxyacetone phosphate (or glycerone phosphate) from glycolysis is used by the cytosolic enzyme glycerol-3-phosphate dehydrogenase [NAD(+)] to synthesize sn-glycerol 3-phosphate. Second, the mitochondrial outer membrane enzyme glycerol-3-phosphate acyltransferase esterifies an acyl-group to the sn-1 position of sn-glycerol 3-phosphate to form 1-acyl-sn-glycerol 3-phosphate (lysophosphatidic acid or LPA). Third, the enzyme 1-acyl-sn-glycerol-3-phosphate acyltransferase converts LPA into phosphatidic acid (PA or 1,2-diacyl-sn-glycerol 3-phosphate) by esterifying an acyl-group to the sn-2 position of the glycerol backbone. PA is then transferred to the inner mitochondrial membrane to continue cardiolipin synthesis. Fourth, magnesium-dependent phosphatidate cytidylyltransferase catalyzes the conversion of PA into CDP-diacylglycerol. Fifth, CDP-diacylglycerol--glycerol-3-phosphate 3-phosphatidyltransferase synthesizes phosphatidylglycerophosphate (PGP). Sixth, phosphatidylglycerophosphatase and protein-tyrosine phosphatase dephosphorylates PGP to form phosphatidylglycerol (PG). Last, cardiolipin synthase catalyzes the synthesis of cardiolipin by transferring a phosphatidyl group from a second CDP-diacylglycerol to PG. It requires a divalent metal cation cofactor. Newly synthesized cardiolipins undergo remodeling, a process carried out by the enzyme tafazzin. A mutated tafazzin gene disrupts this post-synthetic remodeling and causes Barth syndrome (BTHS), an X-linked human disease (PMID: 16973164). BTHS patients seem to lack acyl specificity and consequently, many potential cardiolipin species can exist (PMID: 16226238).

References:
PMID 16678169, PMID 21173190, PMID 22409430, PMID 18238778, PMID 16460752, PMID 24549054, PMID 7772607, PMID 14702039, PMID 17974005